Organism: Homo sapiens
Category: Metabolite Pathway / Metabolic

Summary:
A triglyceride (TG, triacylglycerol, TAG, or triacylglyceride) is an ester derived from glycerol and three fatty acids. Triglycerides are the main constituents of body fat in humans and other animals, as well as vegetable fat. They are also present in the blood to enable the bidirectional transference of adipose fat and blood glucose from the liver, and are a major component of human skin oils. (Wikipedia) De novo biosynthesis of triglycerides is also known as the phosphatidic acid pathway, and it is mainly associated with the liver and adipose tissue. All membrane-localized enzymes are coloured dark green in the image. First, dihydroxyacetone phosphate (or glycerone phosphate) from glycolysis is used by the cytosolic enzyme glycerol-3-phosphate dehydrogenase [NAD(+)] to synthesize sn-glycerol 3-phosphate. Second, the mitochondrial outer membrane enzyme glycerol-3-phosphate acyltransferase esterifies an acyl-group to the sn-1 position of sn-glycerol 3-phosphate to form 1-acyl-sn-glycerol 3-phosphate (lysophosphatidic acid or LPA). The next three steps are localized to the endoplasmic reticulum membrane. The enzyme 1-acyl-sn-glycerol-3-phosphate acyltransferase converts LPA into phosphatidic acid (1,2-diacyl-sn-glycerol 3-phosphate) by esterifying an acyl-group to the sn-2 position of the glycerol backbone. Next, magnesium-dependent phosphatidate phosphatase catalyzes the conversion of phosphatidic acid into diacylglycerol. Last, the enzyme diacylglycerol O-acyltransferase synthesizes triacylglycerol from diacylglycerol and a fatty acyl-CoA.

Steps:
1. NADH + Dihydroxyacetone phosphate + Hydrogen Ion => NAD + Glycerol 3-phosphate; catalysed by Glycerol-3-phosphate dehydrogenase [NAD(+)], cytoplasmic (GPD1)
2. Eicosanoyl-CoA + Glycerol 3-phosphate => Coenzyme A + LPA(20:0/0:0); catalysed by Glycerol-3-phosphate acyltransferase 1, mitochondrial (GPAM)
3. LPA(20:0/0:0) + Isotridecanoyl-CoA => Coenzyme A + PA(20:0/i-13:0); catalysed by 1-acyl-sn-glycerol-3-phosphate acyltransferase alpha (AGPAT1)
4. Water + PA(20:0/i-13:0) => DG(20:0/i-13:0/0:0) + Phosphate; catalysed by Phosphatidate phosphatase LPIN1 (LPIN1)
5. DG(20:0/i-13:0/0:0) + Isoheptadecanoyl-CoA => Coenzyme A + TG(20:0/i-13:0/i-17:0); catalysed by Diacylglycerol O-acyltransferase 1 (DGAT1)

Linked pathways:
Glycolysis via Dihydroxyacetone phosphate

Proteins:
Glycerol-3-phosphate acyltransferase 1, mitochondrial (GPAM, Q9HCL2); Glycerol-3-phosphate dehydrogenase [NAD(+)], cytoplasmic (GPD1, P21695); 1-acyl-sn-glycerol-3-phosphate acyltransferase alpha (AGPAT1, Q99943); Diacylglycerol O-acyltransferase 1 (DGAT1, O75907); Phosphatidate phosphatase LPIN1 (LPIN1, Q14693)

Metabolites:
Coenzyme A; DG(20:0/i-13:0/0:0); Dihydroxyacetone phosphate; Eicosanoyl-CoA; Glycerol 3-phosphate; Hydrogen Ion; Isoheptadecanoyl-CoA; Isotridecanoyl-CoA; LPA(20:0/0:0); NAD; NADH; PA(20:0/i-13:0); Phosphate; TG(20:0/i-13:0/i-17:0); Water

References:
PMID 18238778, PMID 21873652, PMID 16214399, PMID 8944226, PMID 24549054, PMID 7772607, PMID 14702039, PMID 17974005

Pathway: De Novo Triacylglycerol Biosynthesis TG(20:0/i-13:0/i-17:0) (SMP0034121, PW035023)